Cell wall biosynthesis in Morganella morganii SC01
Subsystem of AGORA2 Morganella morganii SC01, a genome-scale metabolic model of Morganella morganii SC01, version 2.01. It holds 37 reactions and 41 genes.
Reactions are grouped by the subsystem they have in other AGORA2 strains.

- CMP + 2 H+ + Plasmenylethanolamine <-> 1-Alkenyl-2-acylglycerol + CDP-ethanolamine(1-) in the cytoplasm. R07384, encoded by C790_RS17545 or WP_004238458.1.
- Ethanolamine -> Acetaldehyde + Ammonium in the cytoplasm. Ethanolamine ammonia-lyase (EC 4.3.1.7), encoded by C790_RS01365 or WP_004238996.1 or C790_RS01360 or C790_RS09535 or C790_RS09355 or WP_004240626.1 or WP_004240599.1.
- Ethanolamine + phosphate -> (2-Aminoethyl)phosphonate + Hydrogen peroxide in the cytoplasm. Ethanolamine phosphorylase (EC 4.99.1.-), encoded by C790_RS01495 or C790_RS01570.
- Acetyl-CoA + D-Glucosamine 1-phosphate -> N-Acetyl-D-glucosamine 1-phosphate + CoA + H+ in the cytoplasm. glucosamine-1-phosphate N-acetyltransferase (EC 2.3.1.157), encoded by 1239989.3.1065_5_4.peg.
- ATP + Ammonium + Undecaprenyl-diphospho-N-acetylmuramoyl-(N-acetylglucosamine)-L-alanyl-D-glutamyl-L-lysyl-D-alanyl-D-alanine -> ADP + H+ + phosphate + Undecaprenyl-diphospho-N-acetylmuramoyl-(N-acetylglucosamine)-L-alanyl-D-glutaminyl-L-lysyl-D-alanyl-D-alanine in the cytoplasm. glutamine synthetase (uaaAgld) (EC 6.3.1.2), encoded by C790_RS10435.
- Glycerol 3-phosphate + fa6coa,Iso-C16:0 CoA Isohexadecanoyl-CoA <-> 1-hexadecanoyl-sn-glycerol 3-phosphate + CoA in the cytoplasm. Hexadecanoyl(palmitoyl)-glycerol-3-phosphate O-acyltransferase, encoded by C790_RS14980 or (C790_RS09695 and C790_RS08495).
- D-Glucosamine 1-phosphate <-> D-Glucosamine 6-phosphate in the cytoplasm. phosphoglucosamine mutase (EC 5.4.2.10), encoded by 1239989.3.1591_3.peg.
- Glycerol 3-phosphate + Stearoyl-CoA (n-C18:0CoA) -> 1-octadecanoyl-sn-glycerol 3-phosphate + CoA in the cytoplasm. Stearoyl-glycerol-3-phosphate O-acyltransferase, encoded by C790_RS14980 or (C790_RS08495 and C790_RS09695).
- Glycerol 3-phosphate + Tetradecanoyl-CoA (n-C14:0CoA) <-> 1-tetradecanoyl-sn-glycerol 3-phosphate + CoA in the cytoplasm. Tetradecanoyl-CoA(myristoyl)-glycerol-3-phosphate O-acyltransferase, encoded by C790_RS14980 or (C790_RS08495 and C790_RS09695).
- Acetyl-CoA + dTDP-4-amino-4,6-dideoxy-D-galactose -> CoA + dTDP-4-acetamido-4,6-dideoxy-D-galactose + H+ in the cytoplasm. dTDP-4-amino-4,6-dideoxy-D-glucose acetyltransferase (EC 2.3.1.210), encoded by C790_RS13900.
- dTDP-4-dehydro-6-deoxy-alpha-D-glucose(2-) -> dTDP-4-dehydro-6-deoxy-L-mannose(2-) in the cytoplasm. DTDP-4-Dehydrorhamnose 3, 5-Epimerase (EC 5.1.3.13), encoded by C790_RS10680 or WP_036421240.1.
- Myristoyllipoteichoic acid (n=24), linked, unsubstituted + 24 UDP-N-acetyl-alpha-D-glucosamine(2-) <-> 24 H+ + Myristoyllipoteichoic acid (n=24), linked, N-acetyl-D-glucosamine + 24 UDP in the cytoplasm. myristoyl-lipoteichoic acid synthesis (n=24), linked, N-acetylglucosamine substituted (EC 2.7.8.-), encoded by C790_RS13870.
- Palmitoyllipoteichoic acid (n=24), linked, unsubstituted + 24 UDP-N-acetyl-alpha-D-glucosamine(2-) <-> 24 H+ + Palmitoyllipoteichoic acid (n=24), linked, N-acetyl-D-glucosamine + 24 UDP in the cytoplasm. palmitoyl-lipoteichoic acid synthesis (n=24), linked, N-acetylglucosamine substituted (EC 2.7.8.-), encoded by C790_RS13870.
- Stearoyllipoteichoic acid (n=24), linked, unsubstituted + 24 UDP-N-acetyl-alpha-D-glucosamine(2-) <-> 24 H+ + Stearoyllipoteichoic acid (n=24), linked, N-acetyl-D-glucosamine + 24 UDP in the cytoplasm. stearoyl-lipoteichoic acid synthesis (n=24), linked, N-acetylglucosamine substituted (EC 2.7.8.-), encoded by C790_RS13870.
- Anteisopentadecanoyllipoteichoic acid (n=24), linked, unsubstituted + 24 UDP-N-acetyl-alpha-D-glucosamine(2-) <-> Anteisopentadecanoyllipoteichoic acid (n=24), linked, N-acetyl-D-glucosamine + 24 H+ + 24 UDP in the cytoplasm. anteisopentadecanoyl-lipoteichoic acid synthesis (n=24), linked, N-acetylglucosamine substituted (EC 2.7.8.-), encoded by C790_RS13870.
- Anteisoheptadecanoyllipoteichoic acid (n=24), linked, unsubstituted + 24 UDP-N-acetyl-alpha-D-glucosamine(2-) <-> Anteisoheptadecanoyllipoteichoic acid (n=24), linked, N-acetyl-D-glucosamine + 24 H+ + 24 UDP in the cytoplasm. anteisoheptadecanoyl-lipoteichoic acid synthesis (n=24), linked, N-acetylglucosamine substituted (EC 2.7.8.-), encoded by C790_RS13870.
- Isotetradecanoyllipoteichoic acid (n=24), linked, unsubstituted + 24 UDP-N-acetyl-alpha-D-glucosamine(2-) <-> 24 H+ + Isotetradecanoyllipoteichoic acid (n=24), linked, N-acetyl-D-glucosamine + 24 UDP in the cytoplasm. isotetradecanoyl-lipoteichoic acid synthesis (n=24), linked, N-acetylglucosamine substituted (EC 2.7.8.-), encoded by C790_RS13870.
- Isopentadecanoyllipoteichoic acid (n=24), linked, unsubstituted + 24 UDP-N-acetyl-alpha-D-glucosamine(2-) <-> 24 H+ + Isopentadecanoyllipoteichoic acid (n=24), linked, N-acetyl-D-glucosamine + 24 UDP in the cytoplasm. isopentadecanoyl-lipoteichoic acid synthesis (n=24), linked, N-acetylglucosamine substituted (EC 2.7.8.-), encoded by C790_RS13870.
- Isohexadecanoyllipoteichoic acid (n=24), linked, unsubstituted + 24 UDP-N-acetyl-alpha-D-glucosamine(2-) <-> 24 H+ + Isohexadecanoyllipoteichoic acid (n=24), linked, N-acetyl-D-glucosamine + 24 UDP in the cytoplasm. isohexadecanoyl-lipoteichoic acid synthesis (n=24), linked, N-acetylglucosamine substituted (EC 2.7.8.-), encoded by C790_RS13870.
- Isoheptadecanoyllipoteichoic acid (n=24), linked, unsubstituted + 24 UDP-N-acetyl-alpha-D-glucosamine(2-) <-> 24 H+ + Isoheptadecanoyllipoteichoic acid (n=24), linked, N-acetyl-D-glucosamine + 24 UDP in the cytoplasm. isoheptadecanoyl-lipoteichoic acid synthesis (n=24), linked, N-acetylglucosamine substituted (EC 2.7.8.-), encoded by C790_RS13870.
- H+ + NADPH + UDP-N-acetyl-3-O-(1-carboxyvinyl)-D-glucosamine -> NADP+ + UDP-N-acetylmuramate in the cytoplasm. UDP-N-acetylenolpyruvoylglucosamine reductase (EC 1.1.1.158), encoded by WP_004242425.1 or C790_RS19710.
- L-alanine + ATP + UDP-N-acetylmuramate -> ADP + H+ + phosphate + UDP-N-acetylmuramoyl-L-alanine in the cytoplasm. UDP-N-acetylmuramoyl-L-alanine synthetase (EC 6.3.2.8), encoded by C790_RS17525 or WP_004239246.1 or WP_004235686.1.
- ATP + D-Glutamate + UDP-N-acetylmuramoyl-L-alanine -> ADP + H+ + phosphate + UDP-N-acetylmuramoyl-L-alanyl-D-glutamate in the cytoplasm. UDP-N-acetylmuramoyl-L-alanyl-D-glutamate synthetase (EC 6.3.2.9), encoded by C790_RS17540.
- ATP + L-lysine + UDP-N-acetylmuramoyl-L-alanyl-D-glutamate <-> ADP + H+ + phosphate + UDP-N-acetylmuramoyl-L-alanyl-alpha-D-glutamyl-L-lysine in the cytoplasm. UDP-N-acetylmuramoyl-L-alanyl-D-glutamate:L-lysine ligase, encoded by C790_RS17375 or WP_004242010.1.
- meso-2,6-Diaminoheptanedioate + ATP + UDP-N-acetylmuramoyl-L-alanyl-D-glutamate -> ADP + H+ + phosphate + UDP-N-acetylmuramoyl-L-alanyl-D-gamma-glutamyl-meso-2,6-diaminopimelate in the cytoplasm. UDP-N-acetylmuramoyl-L-alanyl-D-glutamyl-meso-2,6-diaminopimelate synthetase (EC 6.3.2.13), encoded by C790_RS17555.
- D-Alanyl-D-alanine + ATP + UDP-N-acetylmuramoyl-L-alanyl-D-gamma-glutamyl-meso-2,6-diaminopimelate -> ADP + H+ + phosphate + UDP-N-acetylmuramoyl-L-alanyl-D-glutamyl-meso-2,6-diaminopimeloyl-D-alanyl-D-alanine in the cytoplasm. UDP-N-acetylmuramoyl-L-alanyl-D-glutamyl-meso-2,6-diaminopimeloyl-D-alanyl-D-alanine synthetase (EC 6.3.2.15), no gene assigned.
- Undecaprenyl phosphate + UDP-N-acetylmuramoyl-L-alanyl-D-glutamyl-meso-2,6-diaminopimeloyl-D-alanyl-D-alanine -> Undecaprenyl-diphospho-N-acetylmuramoyl-L-alanyl-D-glutamyl-meso-2,6-diaminopimeloyl-D-alanyl-D-alanine + UMP in the cytoplasm. phospho-N-acetylmuramoyl-pentapeptide-transferase (meso-2,6-diaminopimelate) (EC 2.7.8.13), encoded by C790_RS17545 or WP_004238458.1.
- UDP-N-acetyl-alpha-D-glucosamine(2-) + Undecaprenyl-diphospho-N-acetylmuramoyl-L-alanyl-D-glutamyl-meso-2,6-diaminopimeloyl-D-alanyl-D-alanine -> H+ + Undecaprenyl-diphospho-N-acetylmuramoyl-(N-acetylglucosamine)-L-ala-D-glu-meso-2,6-diaminopimeloyl-D-ala-D-ala + UDP in the cytoplasm. UDP-N-acetylglucosamine-N-acetylmuramyl-(pentapeptide)pyrophosphoryl-undecaprenol N-acetylglucosamine transferase (EC 2.4.1.227), encoded by WP_004242039.1 or C790_RS17530.
- ATP + Ammonium + Undecaprenyl-diphospho-N-acetylmuramoyl-(N-acetylglucosamine)-L-ala-D-glu-meso-2,6-diaminopimeloyl-D-ala-D-ala -> ADP + H+ + phosphate + Undecaprenyl-diphospho-N-acetylmuramoyl-(N-acetylglucosamine)-L-alanyl-D-glutaminyl-meso-2,6-diaminopimeloyl-D-alanyl-D-alanine in the cytoplasm. glutamine synthetase (uaagmda) (EC 6.3.1.2), encoded by C790_RS10435.
- Peptidoglycan polymer (n-1 subunits) + H+ + Undecaprenyl-diphospho-N-acetylmuramoyl-(N-acetylglucosamine)-L-ala-D-glu-meso-2,6-diaminopimeloyl-D-ala-D-ala -> Peptidoglycan polymer (n subunits) + CO2 + Undecaprenyl diphosphate in the cytoplasm. Peptidoglycan subunit synthesis, encoded by C790_RS08530 or C790_RS00920 or WP_004238919.1 or C790_RS12495.
- H2O + Undecaprenyl diphosphate -> H+ + phosphate + Undecaprenyl phosphate in the cytoplasm. undecaprenyl-diphosphatase (EC 3.6.1.27), encoded by C790_RS08485 or WP_004241735.1 or WP_004236400.1.
- UDP-N-acetyl-alpha-D-glucosamine(2-) + Undecaprenyl phosphate -> UMP + Undecaprenyl diphospho N-acetyl-glucosamine in the cytoplasm. UDP-N-acetylglucosamine:undecaprenylphosphate N-acetylglucosamine -1-phosphate transferase (EC 2.7.8.33), encoded by C790_RS13870.
- UDP-N-acetylmuramoyl-L-alanyl-gamma-D-glutamyl-L-lysyl-D-alanyl-D-alanine + Undecaprenyl phosphate -> Undecaprenyl-diphospho-N-acetylmuramoyl-L-alanyl-gamma-D-glutamyl-L-lysyl-D-alanyl-D-alanine + UMP in the cytoplasm. phospho-N-acetylmuramoyl-pentapeptide-transferase (gamma-glutamate) (EC 2.7.8.13), encoded by WP_004238458.1 or C790_RS17545.
- Undecaprenyl-diphospho-N-acetylmuramoyl-L-alanyl-gamma-D-glutamyl-L-lysyl-D-alanyl-D-alanine + UDP-N-acetyl-alpha-D-glucosamine(2-) -> H+ + Undecaprenyl-diphospho-N-acetylmuramoyl-(N-acetylglucosamine)-L-alanyl-gamma-D-glutamyl-L-lysyl-D-alanyl-D-alanine + UDP in the cytoplasm. UDP-N-acetylglucosamine-N-acetylmuramyl-(pentapeptide)pyrophosphoryl-undecaprenol N-acetylglucosamine transferase (EC 2.4.1.227), encoded by WP_004242039.1 or C790_RS17530.
- ATP + Ammonium + Undecaprenyl-diphospho-N-acetylmuramoyl-(N-acetylglucosamine)-L-alanyl-gamma-D-glutamyl-L-lysyl-D-alanyl-D-alanine -> ADP + H+ + phosphate + Undecaprenyl-diphospho-N-acetylmuramoyl-(N-acetylglucosamine)-L-alanyl-D-isoglutaminyl-L-lysyl-D-alanyl-D-alanine in the cytoplasm. glutamine synthetase (uaaGgla) (EC 6.3.1.2), encoded by C790_RS10435.
- Farnesyl diphosphate + 8 Isopentenyl diphosphate -> 8 Diphosphate + Undecaprenyl diphosphate in the cytoplasm. Undecaprenyl diphosphate synthase (EC 2.5.1.31), encoded by C790_RS18510.
- 2-Octaprenyl-6-methoxy-1,4-benzoquinone + S-Adenosyl-L-methionine -> 2-Octaprenyl-3-methyl-6-methoxy-1,4-benzoquinone + S-Adenosyl-L-homocysteine + H+ in the cytoplasm. URFGTT (EC 2.1.1.-), encoded by 1239989.3.421_13.peg.